Cardiolipin Biosynthesis CL(18:1(9Z)/18:4(6Z,9Z,12Z,15Z)/18:2(9Z,12Z)/16:0) (SMP0292457)

Organism: Mus musculus
Category: Metabolite Pathway / Metabolic

Description
Cardiolipin (CL) is an important component of the inner mitochondrial membrane where it constitutes about 20% of the total lipid composition. It is essential for the optimal function of numerous enzymes that are involved in mitochondrial energy metabolism (Wikipedia). Cardiolipin biosynthesis occurs mainly in the mitochondria, but there also exists an alternative synthesis route for CDP-diacylglycerol that takes place in the endoplasmic reticulum. This second route may supplement this pathway. All membrane-localized enzymes are coloured dark green in the image. First, dihydroxyacetone phosphate (or glycerone phosphate) from glycolysis is used by the cytosolic enzyme glycerol-3-phosphate dehydrogenase [NAD(+)] to synthesize sn-glycerol 3-phosphate. Second, the mitochondrial outer membrane enzyme glycerol-3-phosphate acyltransferase esterifies an acyl-group to the sn-1 position of sn-glycerol 3-phosphate to form 1-acyl-sn-glycerol 3-phosphate (lysophosphatidic acid or LPA). Third, the enzyme 1-acyl-sn-glycerol-3-phosphate acyltransferase converts LPA into phosphatidic acid (PA or 1,2-diacyl-sn-glycerol 3-phosphate) by esterifying an acyl-group to the sn-2 position of the glycerol backbone. PA is then transferred to the inner mitochondrial membrane to continue cardiolipin synthesis. Fourth, magnesium-dependent phosphatidate cytidylyltransferase catalyzes the conversion of PA into CDP-diacylglycerol. Fifth, CDP-diacylglycerol--glycerol-3-phosphate 3-phosphatidyltransferase synthesizes phosphatidylglycerophosphate (PGP). Sixth, phosphatidylglycerophosphatase and protein-tyrosine phosphatase dephosphorylates PGP to form phosphatidylglycerol (PG). Last, cardiolipin synthase catalyzes the synthesis of cardiolipin by transferring a phosphatidyl group from a second CDP-diacylglycerol to PG. It requires a divalent metal cation cofactor.

References
PMID 3027100, PMID 3755721, PMID 3015943, PMID 1721057, PMID 16682971, PMID 16141072